Path2Models BMID000000140918: Aminobenzoate degradation
Organism: Symbiobacterium thermophilum (strain T / IAM 14863)
13 reactions and 8 genes.
The model assigns no subsystems; reactions are grouped by the KEGG pathway of their KEGG reaction, so a group may be only a fragment of its pathway. Arrows are two-way because the pipeline did not curate directions.

- H2O + crotonoyl-CoA(4-) <-> (S)-3-hydroxybutanoyl-CoA(4-) in the intracellular. (S)-3-Hydroxybutanoyl-CoA hydro-lyase (EC 4.2.1.-, 4.2.1.116, 4.2.1.17, 4.2.1.55), encoded by STH212 or MetaCyc_GJMM_228_MONOMER or MetaCyc_GJMM_229_MONOMER or MetaCyc_GJMM_1646_MONOMER.
- CoA + 3-hydroxy-5- oxohexanoyl-CoA <-> acetyl-CoA(4-) + (S)-3-hydroxybutanoyl-CoA(4-) in the intracellular. R07833 (EC 2.3.1.-), no gene assigned.
- acetate + 3-hydroxy-5- oxohexanoyl-CoA <-> acetyl-CoA(4-) + 3-hydroxy-5-oxohexanoate in the intracellular. 3-hydroxy-5-oxohexanoyl-CoA:acetate CoA-transferase (EC 2.8.3.-, 2.8.3.8), no gene assigned.
- H2O + Dihydrophloroglucinol <-> H(+) + 3-hydroxy-5-oxohexanoate in the intracellular. R07831 (EC 3.7.1.-), no gene assigned.
- 3 H(+) + NADH(2-) + anthranilate + dioxygen <-> CO(2) + NH4(+) + catechol + NAD(+) in the intracellular. Anthranilate,NADH:oxygen oxidoreductase (1,2-hydroxylating, deaminating, decarboxylating) (EC 1.14.12.1), encoded by STH2039.
- 3 H(+) + anthranilate + dioxygen + NADPH <-> CO(2) + NH4(+) + catechol + NADP(+) in the intracellular. Anthranilate,NADPH:oxygen oxidoreductase (1,2-hydroxylating, deaminating, decarboxylating) (EC 1.14.12.1), encoded by STH2039.
- H(+) + gallate <-> CO(2) + pyrogallol in the intracellular. Gallate carboxy-lyase (EC 4.1.1.59), no gene assigned.
- pyrogallol + 1,2,3,5-tetrahydroxybenzene <-> phloroglucinol + 1,2,3,5-tetrahydroxybenzene in the intracellular. 1,2,3,5-Tetrahydroxybenzene:1,2,3-trihydroxybenzene hydroxytransferase (EC 1.97.1.2), encoded by MetaCyc_GJMM_2407_MONOMER.
- H(+) + phloroglucinol + NADPH <-> Dihydrophloroglucinol + NADP(+) in the intracellular. dihydrophloroglucinol:NADP+ oxidoreductase (EC 1.3.1.57), no gene assigned.
- H(+) + 4-hydroxybenzoate <-> CO(2) + phenol in the intracellular. 4-hydroxybenzoate carboxy-lyase (phenol-forming) (EC 4.1.1.61), encoded by MetaCyc_GJMM_1633_MONOMER.
- H2O + paraoxon <-> 2 H(+) + diethylphosphate + 4-nitrophenolate in the intracellular. R05548 (EC 3.1.8.1), encoded by MetaCyc_GJMM_596_MONOMER.
- H2O + diethylthiophosphate <-> H(+) + diethylphosphate + hydrogen sulfide in the intracellular. R05486, no gene assigned.
- H2O + parathion <-> 2 H(+) + diethylthiophosphate + 4-nitrophenolate in the intracellular. R05421 (EC 3.1.8.1), encoded by MetaCyc_GJMM_596_MONOMER.